Methionine Metabolism in an organism or community that the file does not name
Subsystem of CP020100 (sDiegoMart/coralme), a genome-scale metabolic model of an organism or community that the file does not name. It holds 11 reactions and 12 genes.
The model file names no subsystems; reactions are grouped by the subsystem or pathway that their identifiers have in BiGG, VMH, KEGG or MetaCyc, so a group may be only a fragment of its pathway.

reaction | equation | compartment | EC | gene rule | PMID
Adenosylhomocysteinase | H2O + S-Adenosyl-L-homocysteine ⇌ Adenosine + L-Homocysteine | cytosol | 3.3.1.1 | G_PA14_05620 | -
Methionine synthase | 5-Methyltetrahydrofolate + L-Homocysteine → H+ + L-Methionine + 5,6,7,8-Tetrahydrofolate | cytosol | 2.1.1.13, 2.1.1.14 | G_PA14_40670 or G_PA14_39590 | -
Methionine adenosyltransferase | ATP + H2O + L-Methionine → Phosphate + Diphosphate + S-Adenosyl-L-methionine | cytosol | 2.5.1.6 | G_PA14_07090 | -
Methionine oxidation (spontaneous) | Hydrogen peroxide + L-Methionine → H2O + L-Methionine Sulfoxide | cytosol | - | G_PA_s0001 | -
L-methionine-S-oxide reductase | Reduced thioredoxin + L-Methionine Sulfoxide → H2O + L-Methionine + Oxidized thioredoxin | cytosol | 1.8.4.13, 1.8.4.14, 1.8.4.11 | (G_PA14_66330 and G_PA14_69200) or (G_PA14_66330 and G_PA14_11340) | -
Methionine oxidation 2 (spontaneous) | Hydrogen peroxide + L-Methionine → H2O + L-methionine-R-sulfoxide | cytosol | - | G_PA_s0001 | -
L-methionine-R-sulfoxide reductase | Reduced thioredoxin + L-methionine-R-sulfoxide → H2O + L-Methionine + Oxidized thioredoxin | cytosol | 1.8.4.14, 1.8.4.11 | (G_PA14_66330 and G_PA14_69200) or (G_PA14_66330 and G_PA14_11340) | -
Homoserine O trans acetylase | Acetyl-CoA + L-Homoserine ⇌ CoA + O Acetyl L homoserine | cytosol | 2.3.1.31 | G_PA14_05080 and G_PA14_05070 | -
O acetylhomoserine  thiol  lyase | O Acetyl L homoserine + Hydrogen sulfide → H+ + Acetate + L-Homocysteine | cytosol | 2.5.1.49, 2.5.1.- | G_PA14_66440 or G_PA14_23930 | -
O-succinylhomoserine lyase (L-cysteine) | L-Cysteine + O-Succinyl-L-homoserine → H+ + Succinate + L-Cystathionine | cytosol | 2.5.1.48, 2.5.1.- | G_PA14_23930 | -
O succinylhomoserine lyase  elimination   reversible | H2O + O-Succinyl-L-homoserine → Ammonium + H+ + 2-Oxobutanoate + Succinate | cytosol | 2.5.1.48, 4.2.99.9, 4.3.1.-, 2.5.1.- | G_PA14_23930 | -